Pathway: Fatty acid biosynthesis - Methanobacterium sp. BRmetb2
KEGG pathway mett00061
Organism: Methanobacterium sp. BRmetb2 (Prokaryotes > Archaea > Methanobacteriota > Methanobacterium)
Genes are placed on KEGG's reference pathway by orthology. The organism may not use every step.
Class: Metabolism > Lipid metabolism

Reactions
* Hexadecanoic acid => Palmitoyl-CoA. ATP + Hexadecanoic acid + CoA <=> AMP + Palmitoyl-CoA + Diphosphate (R01280, EC 6.2.1.3). Catalysed by long-chain-fatty-acid---CoA ligase: CIT01_08070.
* Long-chain fatty acid => Long-chain acyl-CoA. ATP + Long-chain fatty acid + CoA <=> AMP + Diphosphate + Long-chain acyl-CoA (R00390, EC 6.2.1.3). Catalysed by long-chain-fatty-acid---CoA ligase: CIT01_08070.

Modules complete in this genome
* beta-Oxidation, acyl-CoA synthesis (M00086)
